Galactose metabolism in an organism or community that the file does not name
Subsystem of CoolingWater_MM_SEED_model (rprops/Ramlibacter--CW), a genome-scale metabolic model of an organism or community that the file does not name. It holds 22 reactions and 23 genes.
The model file names no subsystems; reactions are grouped by the subsystem or pathway that their identifiers have in BiGG, VMH, KEGG or MetaCyc, so a group may be only a fragment of its pathway.

- UDP-glucose <=> UDP-galactose in the cytosol_1. UDP glucose 4 epimerase c1 (EC 5.1.3.2), encoded by Ga0182881_111127 or Ga0182881_105657.
- H2O + Sucrose => D-Glucose + D-Fructose in the cytosol_1. sucrose glucohydrolase c1 (EC 3.2.1.10, 3.2.1.20, 3.2.1.48), encoded by Ga0182881_107631 or (Ga0182881_106025 or Ga0182881_113930).
- 6-Phospho-D-galactose <=> D-Tagatose 6-phosphate in the cytosol_1. D Galactose 6 phosphate ketol isomerase c1 (EC 5.3.1.26), encoded by Ga0182881_10232.
- UTP + D-Tagatose 6-phosphate <=> UDP + H+ + D-Tagatose 1,6-biphosphate in the cytosol_1. UTP D Tagatose 6 phosphate 1 phosphotransferase c1 (EC 2.7.1.11), encoded by Ga0182881_10482.
- CTP + D-Tagatose 6-phosphate <=> H+ + CDP + D-Tagatose 1,6-biphosphate in the cytosol_1. CTP D Tagatose 6 phosphate 1 phosphotransferase c1 (EC 2.7.1.11), encoded by Ga0182881_10482.
- ATP + D-Tagatose 6-phosphate <=> ADP + H+ + D-Tagatose 1,6-biphosphate in the cytosol_1. ATP D tagatose 6 phosphate 1 phosphotransferase c1 (EC 2.7.1.11, 2.7.1.144, 2.7.1.56), encoded by Ga0182881_10482 or Ga0182881_113012.
- ITP + D-Tagatose 6-phosphate <=> H+ + IDP + D-Tagatose 1,6-biphosphate in the cytosol_1. ITP D Tagatose 6 phosphate 1 phosphotransferase c1 (EC 2.7.1.11), encoded by Ga0182881_10482.
- ATP + Galactose <=> ADP + H+ + D-Galactose 1-phosphate in the cytosol_1. ATP D galactose 1 phosphotransferase c1 (EC 2.7.1.6), encoded by Ga0182881_113012.
- ATP + D-Tagatose 6-phosphate <=> ADP + H+ + D-Tagatose 1,6-biphosphate in the cytosol_2. ATP D tagatose 6 phosphate 1 phosphotransferase c2 (EC 2.7.1.11, 2.7.1.144, 2.7.1.56), encoded by Ga0182890_110116.
- UDP-glucose <=> UDP-galactose in the cytosol_2. UDP glucose 4 epimerase c2 (EC 5.1.3.2), encoded by Ga0182890_108256 or Ga0182890_11673.
- H2O + Stachyose => Galactose + Melitose in the cytosol_2. a-galactosidase (stachyose) (EC 3.2.1.22), encoded by Ga0182890_110174.
- H2O + Melibiose <=> D-Glucose + Galactose in the cytosol_2. melibiose galactohydrolase c2 (EC 3.2.1.22), encoded by Ga0182890_110174.
- H2O + Melitose => Sucrose + Galactose in the cytosol_2. Raffinose galactohydrolase c2 (EC 3.2.1.22), encoded by Ga0182890_110174.
- H2O + Sucrose => D-Glucose + D-Fructose in the cytosol_2. sucrose glucohydrolase c2 (EC 3.2.1.10, 3.2.1.20, 3.2.1.48), encoded by Ga0182890_12267 or Ga0182890_109170 or Ga0182890_106239.
- H2O + Melitose => D-Fructose + Melibiose in the cytosol_2. Raffinose fructohydrolase c2 (EC 3.2.1.26), encoded by Ga0182890_108271.
- H2O + Manninotriose => Galactose + Melibiose in the cytosol_2. rxn03838 (EC 3.2.1.22), encoded by Ga0182890_110174.
- ATP + D-Tagatose 6-phosphate <=> ADP + H+ + D-Tagatose 1,6-biphosphate in the cytosol_3. ATP D tagatose 6 phosphate 1 phosphotransferase c3 (EC 2.7.1.11, 2.7.1.144, 2.7.1.56), encoded by Ga0182879_106324.
- UDP-glucose <=> UDP-galactose in the cytosol_3. UDP glucose 4 epimerase c3 (EC 5.1.3.2), encoded by Ga0182879_10249 or Ga0182879_1062123 or Ga0182879_10963.
- UTP + D-Galactose 1-phosphate <=> PPi + UDP-galactose in the cytosol_3. UTP alpha D galactose 1 phosphate uridylyltransferase c3 (EC 2.7.7.10), encoded by Ga0182879_106323.
- ATP + 2-Dehydro-3-deoxy-D-galactonate <=> ADP + H+ + 2-Dehydro-3-deoxy-D-galactonate 6-phosphate in the cytosol_3. ATP 2 dehydro 3 deoxy galactonokinase c3 (EC 2.7.1.178, 2.7.1.58), encoded by Ga0182879_10729.
- 2-Dehydro-3-deoxy-D-galactonate 6-phosphate <=> Pyruvate + Glyceraldehyde3-phosphate in the cytosol_3. 2 dehydro 3 deoxy D galactonate 6 phosphate D glyceraldehyde 3 phosphate lyase pyruvate forming c3 (EC 4.1.2.21, 4.1.2.55), encoded by Ga0182879_107210.
- ATP + Galactose <=> ADP + H+ + D-Galactose 1-phosphate in the cytosol_3. ATP D galactose 1 phosphotransferase c3 (EC 2.7.1.6), encoded by Ga0182879_106324.